Genome-scale metabolic model for hepatocytes, iHepatocytes2322 (SysBioChalmers/EnzymeConstrained_humanModels): Pool reactions (part 1 of 2)
Organism: Homo sapiens
37 reactions and 8 genes.

1. HMR_0477
   0.5 bile-PC pool_C10H19NO8PR2 + 0.25 PC-LD pool_C10H19NO8PR2 + 0.25 PE-LD pool_C7H12NO8PR2 → phospholipids extracellular pool_C5H6O8PR3  (compartment C_s)

2. HMR_0545
   0.0001 (10Z)-heptadecenoyl-CoA_C38H66N7O17P3S + 0.0001 (11Z)-docosenoyl-CoA_C43H76N7O17P3S + 0.0001 (11Z)-eicosenoyl-CoA_C41H72N7O17P3S + 0.0001 (11Z,14Z)-eicosadienoyl-CoA_C41H70N7O17P3S + 0.0001 (11Z,14Z,17Z)-eicosatrienoyl-CoA_C41H68N7O17P3S + 0.0001 (13Z)-docosenoyl-CoA_C43H76N7O17P3S + 0.0001 (13Z)-eicosenoyl-CoA_C41H72N7O17P3S + 0.0001 (13Z)-octadecenoyl-CoA_C39H68N7O17P3S + 0.0001 (13Z,16Z)-docosadienoyl-CoA_C43H74N7O17P3S + 0.0001 (15Z)-tetracosenoyl-CoA_C45H80N7O17P3S + 0.0008 (4Z,7Z,10Z,13Z,16Z)-docosapentaenoyl-CoA_C43H68N7O17P3S + 0.0268 (4Z,7Z,10Z,13Z,16Z,19Z)-docosahexaenoyl-CoA_C43H66N7O17P3S + 0.0001 (5Z,8Z,11Z)-eicosatrienoyl-CoA_C41H68N7O17P3S + 0.0068 (5Z,8Z,11Z,14Z,17Z)-eicosapentaenoyl-CoA_C41H64N7O17P3S + 0.0001 (6Z,9Z)-octadecadienoyl-CoA_C39H66N7O17P3S + 0.0024 (6Z,9Z,12Z,15Z)-octadecatetraenoyl-CoA_C39H62N7O17P3S + 0.0001 (6Z,9Z,12Z,15Z,18Z)-tetracosapentaenoyl-CoA_C45H72N7O17P3S + 0.0001 (6Z,9Z,12Z,15Z,18Z,21Z)-tetracosahexaenoyl-CoA_C45H70N7O17P3S + 0.0001 (7Z)-octadecenoyl-CoA_C39H68N7O17P3S + 0.0001 (7Z)-tetradecenoyl-CoA_C35H60N7O17P3S + 0.0008 (7Z,10Z,13Z,16Z)-docosatetraenoyl-CoA_C43H70N7O17P3S + 0.0053 (7Z,10Z,13Z,16Z,19Z)-docosapentaenoyl-CoA_C43H68N7O17P3S + 0.0001 (8Z,11Z)-eicosadienoyl-CoA_C41H70N7O17P3S + 0.0001 (8Z,11Z,14Z,17Z)-eicosatetraenoyl-CoA_C41H66N7O17P3S + 0.0001 (9E)-octadecenoyl-CoA_C39H68N7O17P3S + 0.0001 (9E)-tetradecenoyl-CoA_C35H60N7O17P3S + 0.0001 (9Z,12Z,15Z,18Z)-tetracosatetraenoyl-CoA_C45H74N7O17P3S + 0.0001 (9Z,12Z,15Z,18Z,21Z)-tetracosapentaenoyl-CoA_C45H72N7O17P3S + 0.0001 10,13,16,19-docosatetraenoyl-CoA_C43H70N7O17P3S + 0.0001 10,13,16-docosatrienoyl-CoA_C43H72N7O17P3S + 0.0001 12,15,18,21-tetracosatetraenoyl-CoA_C45H74N7O17P3S + 0.0001 13,16,19-docosatrienoyl-CoA_C43H72N7O17P3S + 0.0001 5-tetradecenoyl-CoA_C35H60N7O17P3S + 0.0288 7-hexadecenoyl-CoA_C37H64N7O17P3S + 0.0001 9-eicosenoyl-CoA_C41H72N7O17P3S + 0.0001 9-heptadecenoyl-CoA_C38H66N7O17P3S + 0.0544 arachidonyl-CoA_C41H66N7O17P3S + 0.0241 cis-vaccenoyl-CoA_C39H68N7O17P3S + 0.0091 dihomo-gamma-linolenoyl-CoA_C41H68N7O17P3S + 0.0001 docosanoyl-CoA_C43H78N7O17P3S + 0.0001 eicosanoyl-CoA_C41H74N7O17P3S + 0.0048 gamma-linolenoyl-CoA_C39H64N7O17P3S + 0.0001 heneicosanoyl-CoA_C42H76N7O17P3S + 0.0001 heptadecanoyl-CoA_C38H68N7O17P3S + 0.0001 hexacosanoyl-CoA_C47H86N7O17P3S + 0.0001 hexacosenoyl-CoA_C47H84N7O17P3S + 0.0001 lauroyl-CoA_C33H58N7O17P3S + 0.0031 linolenoyl-CoA_C39H64N7O17P3S + 0.16 linoleoyl-CoA_C39H66N7O17P3S + 0.0174 myristoyl-CoA_C35H62N7O17P3S + 0.0001 nonadecanoyl-CoA_C40H72N7O17P3S + 0.2632 oleoyl-CoA_C39H68N7O17P3S + 0.0001 palmitoleoyl-CoA_C37H64N7O17P3S + 0.27 palmitoyl-CoA_C37H66N7O17P3S + 0.0001 pentadecanoyl-CoA_C36H64N7O17P3S + 0.118 stearoyl-CoA_C39H70N7O17P3S + 0.0001 tetracosanoyl-CoA_C45H82N7O17P3S + 0.0001 tricosanoyl-CoA_C44H80N7O17P3S + 0.0001 tridecanoyl-CoA_C34H60N7O17P3S → acyl-CoA-CL pool_C22H35N7O17P3SR  (cytosol)

3. HMR_0546
   0.0001 (10Z)-heptadecenoyl-CoA_C38H66N7O17P3S + 0.0001 (11Z)-docosenoyl-CoA_C43H76N7O17P3S + 0.0001 (11Z)-eicosenoyl-CoA_C41H72N7O17P3S + 0.0001 (11Z,14Z)-eicosadienoyl-CoA_C41H70N7O17P3S + 0.0001 (11Z,14Z,17Z)-eicosatrienoyl-CoA_C41H68N7O17P3S + 0.0001 (13Z)-docosenoyl-CoA_C43H76N7O17P3S + 0.0001 (13Z)-eicosenoyl-CoA_C41H72N7O17P3S + 0.0001 (13Z)-octadecenoyl-CoA_C39H68N7O17P3S + 0.0001 (13Z,16Z)-docosadienoyl-CoA_C43H74N7O17P3S + 0.0001 (15Z)-tetracosenoyl-CoA_C45H80N7O17P3S + 0.0016 (4Z,7Z,10Z,13Z,16Z)-docosapentaenoyl-CoA_C43H68N7O17P3S + 0.0081 (4Z,7Z,10Z,13Z,16Z,19Z)-docosahexaenoyl-CoA_C43H66N7O17P3S + 0.0001 (5Z,8Z,11Z)-eicosatrienoyl-CoA_C41H68N7O17P3S + 0.0003 (5Z,8Z,11Z,14Z,17Z)-eicosapentaenoyl-CoA_C41H64N7O17P3S + 0.0001 (6Z,9Z)-octadecadienoyl-CoA_C39H66N7O17P3S + 0.0025 (6Z,9Z,12Z,15Z)-octadecatetraenoyl-CoA_C39H62N7O17P3S + 0.0001 (6Z,9Z,12Z,15Z,18Z)-tetracosapentaenoyl-CoA_C45H72N7O17P3S + 0.0001 (6Z,9Z,12Z,15Z,18Z,21Z)-tetracosahexaenoyl-CoA_C45H70N7O17P3S + 0.0001 (7Z)-octadecenoyl-CoA_C39H68N7O17P3S + 0.0001 (7Z)-tetradecenoyl-CoA_C35H60N7O17P3S + 0.0032 (7Z,10Z,13Z,16Z)-docosatetraenoyl-CoA_C43H70N7O17P3S + 0.0018 (7Z,10Z,13Z,16Z,19Z)-docosapentaenoyl-CoA_C43H68N7O17P3S + 0.0001 (8Z,11Z)-eicosadienoyl-CoA_C41H70N7O17P3S + 0.0001 (8Z,11Z,14Z,17Z)-eicosatetraenoyl-CoA_C41H66N7O17P3S + 0.0001 (9E)-octadecenoyl-CoA_C39H68N7O17P3S + 0.0001 (9E)-tetradecenoyl-CoA_C35H60N7O17P3S + 0.0001 (9Z,12Z,15Z,18Z)-tetracosatetraenoyl-CoA_C45H74N7O17P3S + 0.0001 (9Z,12Z,15Z,18Z,21Z)-tetracosapentaenoyl-CoA_C45H72N7O17P3S + 0.0001 10,13,16,19-docosatetraenoyl-CoA_C43H70N7O17P3S + 0.0001 10,13,16-docosatrienoyl-CoA_C43H72N7O17P3S + 0.0001 12,15,18,21-tetracosatetraenoyl-CoA_C45H74N7O17P3S + 0.0001 13,16,19-docosatrienoyl-CoA_C43H72N7O17P3S + 0.0001 5-tetradecenoyl-CoA_C35H60N7O17P3S + 0.0229 7-hexadecenoyl-CoA_C37H64N7O17P3S + 0.0001 9-eicosenoyl-CoA_C41H72N7O17P3S + 0.0001 9-heptadecenoyl-CoA_C38H66N7O17P3S + 0.0521 arachidonyl-CoA_C41H66N7O17P3S + 0.0217 cis-vaccenoyl-CoA_C39H68N7O17P3S + 0.0023 dihomo-gamma-linolenoyl-CoA_C41H68N7O17P3S + 0.0001 docosanoyl-CoA_C43H78N7O17P3S + 0.0001 eicosanoyl-CoA_C41H74N7O17P3S + 0.003 gamma-linolenoyl-CoA_C39H64N7O17P3S + 0.0001 heneicosanoyl-CoA_C42H76N7O17P3S + 0.0001 heptadecanoyl-CoA_C38H68N7O17P3S + 0.0001 hexacosanoyl-CoA_C47H86N7O17P3S + 0.0001 hexacosenoyl-CoA_C47H84N7O17P3S + 0.0001 lauroyl-CoA_C33H58N7O17P3S + 0.0119 linolenoyl-CoA_C39H64N7O17P3S + 0.281 linoleoyl-CoA_C39H66N7O17P3S + 0.0024 myristoyl-CoA_C35H62N7O17P3S + 0.0001 nonadecanoyl-CoA_C40H72N7O17P3S + 0.4226 oleoyl-CoA_C39H68N7O17P3S + 0.0001 palmitoleoyl-CoA_C37H64N7O17P3S + 0.12 palmitoyl-CoA_C37H66N7O17P3S + 0.0001 pentadecanoyl-CoA_C36H64N7O17P3S + 0.0384 stearoyl-CoA_C39H70N7O17P3S + 0.0001 tetracosanoyl-CoA_C45H82N7O17P3S + 0.0001 tricosanoyl-CoA_C44H80N7O17P3S + 0.0001 tridecanoyl-CoA_C34H60N7O17P3S → acyl-CoA-LD-TG2 pool_C22H35N7O17P3SR  (cytosol)

4. HMR_0547
   0.0001 (10Z)-heptadecenoyl-CoA_C38H66N7O17P3S + 0.0001 (11Z)-docosenoyl-CoA_C43H76N7O17P3S + 0.0001 (11Z)-eicosenoyl-CoA_C41H72N7O17P3S + 0.0001 (11Z,14Z)-eicosadienoyl-CoA_C41H70N7O17P3S + 0.0001 (11Z,14Z,17Z)-eicosatrienoyl-CoA_C41H68N7O17P3S + 0.0001 (13Z)-docosenoyl-CoA_C43H76N7O17P3S + 0.0001 (13Z)-eicosenoyl-CoA_C41H72N7O17P3S + 0.0001 (13Z)-octadecenoyl-CoA_C39H68N7O17P3S + 0.0001 (13Z,16Z)-docosadienoyl-CoA_C43H74N7O17P3S + 0.0001 (15Z)-tetracosenoyl-CoA_C45H80N7O17P3S + 0.0011 (4Z,7Z,10Z,13Z,16Z)-docosapentaenoyl-CoA_C43H68N7O17P3S + 0.0221 (4Z,7Z,10Z,13Z,16Z,19Z)-docosahexaenoyl-CoA_C43H66N7O17P3S + 0.0001 (5Z,8Z,11Z)-eicosatrienoyl-CoA_C41H68N7O17P3S + 0.0035 (5Z,8Z,11Z,14Z,17Z)-eicosapentaenoyl-CoA_C41H64N7O17P3S + 0.0001 (6Z,9Z)-octadecadienoyl-CoA_C39H66N7O17P3S + 0.0026 (6Z,9Z,12Z,15Z)-octadecatetraenoyl-CoA_C39H62N7O17P3S + 0.0001 (6Z,9Z,12Z,15Z,18Z)-tetracosapentaenoyl-CoA_C45H72N7O17P3S + 0.0001 (6Z,9Z,12Z,15Z,18Z,21Z)-tetracosahexaenoyl-CoA_C45H70N7O17P3S + 0.0001 (7Z)-octadecenoyl-CoA_C39H68N7O17P3S + 0.0001 (7Z)-tetradecenoyl-CoA_C35H60N7O17P3S + 0.0022 (7Z,10Z,13Z,16Z)-docosatetraenoyl-CoA_C43H70N7O17P3S + 0.0038 (7Z,10Z,13Z,16Z,19Z)-docosapentaenoyl-CoA_C43H68N7O17P3S + 0.0001 (8Z,11Z)-eicosadienoyl-CoA_C41H70N7O17P3S + 0.0001 (8Z,11Z,14Z,17Z)-eicosatetraenoyl-CoA_C41H66N7O17P3S + 0.0001 (9E)-octadecenoyl-CoA_C39H68N7O17P3S + 0.0001 (9E)-tetradecenoyl-CoA_C35H60N7O17P3S + 0.0001 (9Z,12Z,15Z,18Z)-tetracosatetraenoyl-CoA_C45H74N7O17P3S + 0.0001 (9Z,12Z,15Z,18Z,21Z)-tetracosapentaenoyl-CoA_C45H72N7O17P3S + 0.0001 10,13,16,19-docosatetraenoyl-CoA_C43H70N7O17P3S + 0.0001 10,13,16-docosatrienoyl-CoA_C43H72N7O17P3S + 0.0001 12,15,18,21-tetracosatetraenoyl-CoA_C45H74N7O17P3S + 0.0001 13,16,19-docosatrienoyl-CoA_C43H72N7O17P3S + 0.0001 5-tetradecenoyl-CoA_C35H60N7O17P3S + 0.014 7-hexadecenoyl-CoA_C37H64N7O17P3S + 0.0001 9-eicosenoyl-CoA_C41H72N7O17P3S + 0.0001 9-heptadecenoyl-CoA_C38H66N7O17P3S + 0.0264 arachidonyl-CoA_C41H66N7O17P3S + 0.0194 cis-vaccenoyl-CoA_C39H68N7O17P3S + 0.0141 dihomo-gamma-linolenoyl-CoA_C41H68N7O17P3S + 0.0001 docosanoyl-CoA_C43H78N7O17P3S + 0.0001 eicosanoyl-CoA_C41H74N7O17P3S + 0.0081 gamma-linolenoyl-CoA_C39H64N7O17P3S + 0.0001 heneicosanoyl-CoA_C42H76N7O17P3S + 0.0001 heptadecanoyl-CoA_C38H68N7O17P3S + 0.0001 hexacosanoyl-CoA_C47H86N7O17P3S + 0.0001 hexacosenoyl-CoA_C47H84N7O17P3S + 0.0001 lauroyl-CoA_C33H58N7O17P3S + 0.0023 linolenoyl-CoA_C39H64N7O17P3S + 0.278 linoleoyl-CoA_C39H66N7O17P3S + 0.003 myristoyl-CoA_C35H62N7O17P3S + 0.0001 nonadecanoyl-CoA_C40H72N7O17P3S + 0.4519 oleoyl-CoA_C39H68N7O17P3S + 0.0001 palmitoleoyl-CoA_C37H64N7O17P3S + 0.0849 palmitoyl-CoA_C37H66N7O17P3S + 0.0001 pentadecanoyl-CoA_C36H64N7O17P3S + 0.0584 stearoyl-CoA_C39H70N7O17P3S + 0.0001 tetracosanoyl-CoA_C45H82N7O17P3S + 0.0001 tricosanoyl-CoA_C44H80N7O17P3S + 0.0001 tridecanoyl-CoA_C34H60N7O17P3S → acyl-CoA-LD-TG3 pool_C22H35N7O17P3SR  (cytosol)

5. HMR_0548
   0.0005 (10Z)-heptadecenoyl-CoA_C38H66N7O17P3S + 0.0005 (11Z)-docosenoyl-CoA_C43H76N7O17P3S + 0.0005 (11Z)-eicosenoyl-CoA_C41H72N7O17P3S + 0.0005 (11Z,14Z)-eicosadienoyl-CoA_C41H70N7O17P3S + 0.0005 (11Z,14Z,17Z)-eicosatrienoyl-CoA_C41H68N7O17P3S + 0.0005 (13Z)-docosenoyl-CoA_C43H76N7O17P3S + 0.0005 (13Z)-eicosenoyl-CoA_C41H72N7O17P3S + 0.0005 (13Z)-octadecenoyl-CoA_C39H68N7O17P3S + 0.0005 (13Z,16Z)-docosadienoyl-CoA_C43H74N7O17P3S + 0.0005 (15Z)-tetracosenoyl-CoA_C45H80N7O17P3S + 0.0039 (4Z,7Z,10Z,13Z,16Z)-docosapentaenoyl-CoA_C43H68N7O17P3S + 0.0252 (4Z,7Z,10Z,13Z,16Z,19Z)-docosahexaenoyl-CoA_C43H66N7O17P3S + 0.0005 (5Z,8Z,11Z)-eicosatrienoyl-CoA_C41H68N7O17P3S + 0.0109 (5Z,8Z,11Z,14Z,17Z)-eicosapentaenoyl-CoA_C41H64N7O17P3S + 0.0005 (6Z,9Z)-octadecadienoyl-CoA_C39H66N7O17P3S + 0.0026 (6Z,9Z,12Z,15Z)-octadecatetraenoyl-CoA_C39H62N7O17P3S + 0.0005 (6Z,9Z,12Z,15Z,18Z)-tetracosapentaenoyl-CoA_C45H72N7O17P3S + 0.0005 (6Z,9Z,12Z,15Z,18Z,21Z)-tetracosahexaenoyl-CoA_C45H70N7O17P3S + 0.0005 (7Z)-octadecenoyl-CoA_C39H68N7O17P3S + 0.0005 (7Z)-tetradecenoyl-CoA_C35H60N7O17P3S + 0.0011 (7Z,10Z,13Z,16Z)-docosatetraenoyl-CoA_C43H70N7O17P3S + 0.0056 (7Z,10Z,13Z,16Z,19Z)-docosapentaenoyl-CoA_C43H68N7O17P3S + 0.0005 (8Z,11Z)-eicosadienoyl-CoA_C41H70N7O17P3S + 0.0178 (8Z,11Z,14Z,17Z)-eicosatetraenoyl-CoA_C41H66N7O17P3S + 0.0005 (9E)-octadecenoyl-CoA_C39H68N7O17P3S + 0.0005 (9E)-tetradecenoyl-CoA_C35H60N7O17P3S + 0.0005 (9Z,12Z,15Z,18Z)-tetracosatetraenoyl-CoA_C45H74N7O17P3S + 0.0005 (9Z,12Z,15Z,18Z,21Z)-tetracosapentaenoyl-CoA_C45H72N7O17P3S + 0.0005 10,13,16,19-docosatetraenoyl-CoA_C43H70N7O17P3S + 0.0005 10,13,16-docosatrienoyl-CoA_C43H72N7O17P3S + 0.0005 12,15,18,21-tetracosatetraenoyl-CoA_C45H74N7O17P3S + 0.0005 13,16,19-docosatrienoyl-CoA_C43H72N7O17P3S + 0.0005 5-tetradecenoyl-CoA_C35H60N7O17P3S + 0.0105 7-hexadecenoyl-CoA_C37H64N7O17P3S + 0.0005 9-eicosenoyl-CoA_C41H72N7O17P3S + 0.0005 9-heptadecenoyl-CoA_C38H66N7O17P3S + 0.0709 arachidonyl-CoA_C41H66N7O17P3S + 0.0271 cis-vaccenoyl-CoA_C39H68N7O17P3S + 0.0228 dihomo-gamma-linolenoyl-CoA_C41H68N7O17P3S + 0.0005 docosanoyl-CoA_C43H78N7O17P3S + 0.0005 eicosanoyl-CoA_C41H74N7O17P3S + 0.0036 gamma-linolenoyl-CoA_C39H64N7O17P3S + 0.0005 heneicosanoyl-CoA_C42H76N7O17P3S + 0.0005 heptadecanoyl-CoA_C38H68N7O17P3S + 0.0005 hexacosanoyl-CoA_C47H86N7O17P3S + 0.0005 hexacosenoyl-CoA_C47H84N7O17P3S + 0.0005 lauroyl-CoA_C33H58N7O17P3S + 0.0047 linolenoyl-CoA_C39H64N7O17P3S + 0.2479 linoleoyl-CoA_C39H66N7O17P3S + 0.0054 myristoyl-CoA_C35H62N7O17P3S + 0.0005 nonadecanoyl-CoA_C40H72N7O17P3S + 0.1143 oleoyl-CoA_C39H68N7O17P3S + 0.0005 palmitoleoyl-CoA_C37H64N7O17P3S + 0.2781 palmitoyl-CoA_C37H66N7O17P3S + 0.0005 pentadecanoyl-CoA_C36H64N7O17P3S + 0.1271 stearoyl-CoA_C39H70N7O17P3S + 0.0005 tetracosanoyl-CoA_C45H82N7O17P3S + 0.0005 tricosanoyl-CoA_C44H80N7O17P3S + 0.0005 tridecanoyl-CoA_C34H60N7O17P3S → acyl-CoA-LD-PC pool_C22H35N7O17P3SR  (cytosol)

6. HMR_0549
   0.0005 (10Z)-heptadecenoyl-CoA_C38H66N7O17P3S + 0.0005 (11Z)-docosenoyl-CoA_C43H76N7O17P3S + 0.0005 (11Z)-eicosenoyl-CoA_C41H72N7O17P3S + 0.0005 (11Z,14Z)-eicosadienoyl-CoA_C41H70N7O17P3S + 0.0005 (11Z,14Z,17Z)-eicosatrienoyl-CoA_C41H68N7O17P3S + 0.0005 (13Z)-docosenoyl-CoA_C43H76N7O17P3S + 0.0005 (13Z)-eicosenoyl-CoA_C41H72N7O17P3S + 0.0005 (13Z)-octadecenoyl-CoA_C39H68N7O17P3S + 0.0005 (13Z,16Z)-docosadienoyl-CoA_C43H74N7O17P3S + 0.0005 (15Z)-tetracosenoyl-CoA_C45H80N7O17P3S + 0.0052 (4Z,7Z,10Z,13Z,16Z)-docosapentaenoyl-CoA_C43H68N7O17P3S + 0.0459 (4Z,7Z,10Z,13Z,16Z,19Z)-docosahexaenoyl-CoA_C43H66N7O17P3S + 0.0005 (5Z,8Z,11Z)-eicosatrienoyl-CoA_C41H68N7O17P3S + 0.0221 (5Z,8Z,11Z,14Z,17Z)-eicosapentaenoyl-CoA_C41H64N7O17P3S + 0.0005 (6Z,9Z)-octadecadienoyl-CoA_C39H66N7O17P3S + 0.0025 (6Z,9Z,12Z,15Z)-octadecatetraenoyl-CoA_C39H62N7O17P3S + 0.0005 (6Z,9Z,12Z,15Z,18Z)-tetracosapentaenoyl-CoA_C45H72N7O17P3S + 0.0005 (6Z,9Z,12Z,15Z,18Z,21Z)-tetracosahexaenoyl-CoA_C45H70N7O17P3S + 0.0005 (7Z)-octadecenoyl-CoA_C39H68N7O17P3S + 0.0005 (7Z)-tetradecenoyl-CoA_C35H60N7O17P3S + 0.0007 (7Z,10Z,13Z,16Z)-docosatetraenoyl-CoA_C43H70N7O17P3S + 0.0067 (7Z,10Z,13Z,16Z,19Z)-docosapentaenoyl-CoA_C43H68N7O17P3S + 0.0005 (8Z,11Z)-eicosadienoyl-CoA_C41H70N7O17P3S + 0.0163 (8Z,11Z,14Z,17Z)-eicosatetraenoyl-CoA_C41H66N7O17P3S + 0.0005 (9E)-octadecenoyl-CoA_C39H68N7O17P3S + 0.0005 (9E)-tetradecenoyl-CoA_C35H60N7O17P3S + 0.0005 (9Z,12Z,15Z,18Z)-tetracosatetraenoyl-CoA_C45H74N7O17P3S + 0.0005 (9Z,12Z,15Z,18Z,21Z)-tetracosapentaenoyl-CoA_C45H72N7O17P3S + 0.0005 10,13,16,19-docosatetraenoyl-CoA_C43H70N7O17P3S + 0.0005 10,13,16-docosatrienoyl-CoA_C43H72N7O17P3S + 0.0005 12,15,18,21-tetracosatetraenoyl-CoA_C45H74N7O17P3S + 0.0005 13,16,19-docosatrienoyl-CoA_C43H72N7O17P3S + 0.0005 5-tetradecenoyl-CoA_C35H60N7O17P3S + 0.0327 7-hexadecenoyl-CoA_C37H64N7O17P3S + 0.0005 9-eicosenoyl-CoA_C41H72N7O17P3S + 0.0005 9-heptadecenoyl-CoA_C38H66N7O17P3S + 0.2125 arachidonyl-CoA_C41H66N7O17P3S + 0.0285 cis-vaccenoyl-CoA_C39H68N7O17P3S + 0.0411 dihomo-gamma-linolenoyl-CoA_C41H68N7O17P3S + 0.0005 docosanoyl-CoA_C43H78N7O17P3S + 0.0005 eicosanoyl-CoA_C41H74N7O17P3S + 0.0011 gamma-linolenoyl-CoA_C39H64N7O17P3S + 0.0005 heneicosanoyl-CoA_C42H76N7O17P3S + 0.0005 heptadecanoyl-CoA_C38H68N7O17P3S + 0.0005 hexacosanoyl-CoA_C47H86N7O17P3S + 0.0005 hexacosenoyl-CoA_C47H84N7O17P3S + 0.0005 lauroyl-CoA_C33H58N7O17P3S + 0.0166 linolenoyl-CoA_C39H64N7O17P3S + 0.1312 linoleoyl-CoA_C39H66N7O17P3S + 0.0319 myristoyl-CoA_C35H62N7O17P3S + 0.0005 nonadecanoyl-CoA_C40H72N7O17P3S + 0.0619 oleoyl-CoA_C39H68N7O17P3S + 0.0005 palmitoleoyl-CoA_C37H64N7O17P3S + 0.1243 palmitoyl-CoA_C37H66N7O17P3S + 0.0005 pentadecanoyl-CoA_C36H64N7O17P3S + 0.1983 stearoyl-CoA_C39H70N7O17P3S + 0.0005 tetracosanoyl-CoA_C45H82N7O17P3S + 0.0005 tricosanoyl-CoA_C44H80N7O17P3S + 0.0005 tridecanoyl-CoA_C34H60N7O17P3S → acyl-CoA-LD-PE pool_C22H35N7O17P3SR  (cytosol)

7. HMR_0550
   0.0005 (10Z)-heptadecenoyl-CoA_C38H66N7O17P3S + 0.0005 (11Z)-docosenoyl-CoA_C43H76N7O17P3S + 0.0005 (11Z)-eicosenoyl-CoA_C41H72N7O17P3S + 0.0005 (11Z,14Z)-eicosadienoyl-CoA_C41H70N7O17P3S + 0.0005 (11Z,14Z,17Z)-eicosatrienoyl-CoA_C41H68N7O17P3S + 0.0005 (13Z)-docosenoyl-CoA_C43H76N7O17P3S + 0.0005 (13Z)-eicosenoyl-CoA_C41H72N7O17P3S + 0.0005 (13Z)-octadecenoyl-CoA_C39H68N7O17P3S + 0.0005 (13Z,16Z)-docosadienoyl-CoA_C43H74N7O17P3S + 0.0005 (15Z)-tetracosenoyl-CoA_C45H80N7O17P3S + 0.0055 (4Z,7Z,10Z,13Z,16Z)-docosapentaenoyl-CoA_C43H68N7O17P3S + 0.0931 (4Z,7Z,10Z,13Z,16Z,19Z)-docosahexaenoyl-CoA_C43H66N7O17P3S + 0.0005 (5Z,8Z,11Z)-eicosatrienoyl-CoA_C41H68N7O17P3S + 0.0286 (5Z,8Z,11Z,14Z,17Z)-eicosapentaenoyl-CoA_C41H64N7O17P3S + 0.0005 (6Z,9Z)-octadecadienoyl-CoA_C39H66N7O17P3S + 0.0025 (6Z,9Z,12Z,15Z)-octadecatetraenoyl-CoA_C39H62N7O17P3S + 0.0005 (6Z,9Z,12Z,15Z,18Z)-tetracosapentaenoyl-CoA_C45H72N7O17P3S + 0.0005 (6Z,9Z,12Z,15Z,18Z,21Z)-tetracosahexaenoyl-CoA_C45H70N7O17P3S + 0.0005 (7Z)-octadecenoyl-CoA_C39H68N7O17P3S + 0.0005 (7Z)-tetradecenoyl-CoA_C35H60N7O17P3S + 0.0043 (7Z,10Z,13Z,16Z)-docosatetraenoyl-CoA_C43H70N7O17P3S + 0.0329 (7Z,10Z,13Z,16Z,19Z)-docosapentaenoyl-CoA_C43H68N7O17P3S + 0.0005 (8Z,11Z)-eicosadienoyl-CoA_C41H70N7O17P3S + 0.0174 (8Z,11Z,14Z,17Z)-eicosatetraenoyl-CoA_C41H66N7O17P3S + 0.0005 (9E)-octadecenoyl-CoA_C39H68N7O17P3S + 0.0005 (9E)-tetradecenoyl-CoA_C35H60N7O17P3S + 0.0005 (9Z,12Z,15Z,18Z)-tetracosatetraenoyl-CoA_C45H74N7O17P3S + 0.0005 (9Z,12Z,15Z,18Z,21Z)-tetracosapentaenoyl-CoA_C45H72N7O17P3S + 0.0005 10,13,16,19-docosatetraenoyl-CoA_C43H70N7O17P3S + 0.0005 10,13,16-docosatrienoyl-CoA_C43H72N7O17P3S + 0.0005 12,15,18,21-tetracosatetraenoyl-CoA_C45H74N7O17P3S + 0.0005 13,16,19-docosatrienoyl-CoA_C43H72N7O17P3S + 0.0005 5-tetradecenoyl-CoA_C35H60N7O17P3S + 0.0058 7-hexadecenoyl-CoA_C37H64N7O17P3S + 0.0005 9-eicosenoyl-CoA_C41H72N7O17P3S + 0.0005 9-heptadecenoyl-CoA_C38H66N7O17P3S + 0.2005 arachidonyl-CoA_C41H66N7O17P3S + 0.0131 cis-vaccenoyl-CoA_C39H68N7O17P3S + 0.0089 dihomo-gamma-linolenoyl-CoA_C41H68N7O17P3S + 0.0005 docosanoyl-CoA_C43H78N7O17P3S + 0.0005 eicosanoyl-CoA_C41H74N7O17P3S + 0.0011 gamma-linolenoyl-CoA_C39H64N7O17P3S + 0.0005 heneicosanoyl-CoA_C42H76N7O17P3S + 0.0005 heptadecanoyl-CoA_C38H68N7O17P3S + 0.0005 hexacosanoyl-CoA_C47H86N7O17P3S + 0.0005 hexacosenoyl-CoA_C47H84N7O17P3S + 0.0005 lauroyl-CoA_C33H58N7O17P3S + 0.0035 linolenoyl-CoA_C39H64N7O17P3S + 0.0177 linoleoyl-CoA_C39H66N7O17P3S + 0.0055 myristoyl-CoA_C35H62N7O17P3S + 0.0005 nonadecanoyl-CoA_C40H72N7O17P3S + 0.0323 oleoyl-CoA_C39H68N7O17P3S + 0.0005 palmitoleoyl-CoA_C37H64N7O17P3S + 0.0337 palmitoyl-CoA_C37H66N7O17P3S + 0.0005 pentadecanoyl-CoA_C36H64N7O17P3S + 0.4731 stearoyl-CoA_C39H70N7O17P3S + 0.0005 tetracosanoyl-CoA_C45H82N7O17P3S + 0.0005 tricosanoyl-CoA_C44H80N7O17P3S + 0.0005 tridecanoyl-CoA_C34H60N7O17P3S → acyl-CoA-LD-PS pool_C22H35N7O17P3SR  (cytosol)

8. HMR_0551
   0.0005 (10Z)-heptadecenoyl-CoA_C38H66N7O17P3S + 0.0005 (11Z)-docosenoyl-CoA_C43H76N7O17P3S + 0.0005 (11Z)-eicosenoyl-CoA_C41H72N7O17P3S + 0.0005 (11Z,14Z)-eicosadienoyl-CoA_C41H70N7O17P3S + 0.0005 (11Z,14Z,17Z)-eicosatrienoyl-CoA_C41H68N7O17P3S + 0.0005 (13Z)-docosenoyl-CoA_C43H76N7O17P3S + 0.0005 (13Z)-eicosenoyl-CoA_C41H72N7O17P3S + 0.0005 (13Z)-octadecenoyl-CoA_C39H68N7O17P3S + 0.0005 (13Z,16Z)-docosadienoyl-CoA_C43H74N7O17P3S + 0.0005 (15Z)-tetracosenoyl-CoA_C45H80N7O17P3S + 0.0124 (4Z,7Z,10Z,13Z,16Z)-docosapentaenoyl-CoA_C43H68N7O17P3S + 0.0269 (4Z,7Z,10Z,13Z,16Z,19Z)-docosahexaenoyl-CoA_C43H66N7O17P3S + 0.0005 (5Z,8Z,11Z)-eicosatrienoyl-CoA_C41H68N7O17P3S + 0.0043 (5Z,8Z,11Z,14Z,17Z)-eicosapentaenoyl-CoA_C41H64N7O17P3S + 0.0005 (6Z,9Z)-octadecadienoyl-CoA_C39H66N7O17P3S + 0.0027 (6Z,9Z,12Z,15Z)-octadecatetraenoyl-CoA_C39H62N7O17P3S + 0.0005 (6Z,9Z,12Z,15Z,18Z)-tetracosapentaenoyl-CoA_C45H72N7O17P3S + 0.0005 (6Z,9Z,12Z,15Z,18Z,21Z)-tetracosahexaenoyl-CoA_C45H70N7O17P3S + 0.0005 (7Z)-octadecenoyl-CoA_C39H68N7O17P3S + 0.0005 (7Z)-tetradecenoyl-CoA_C35H60N7O17P3S + 0.0031 (7Z,10Z,13Z,16Z)-docosatetraenoyl-CoA_C43H70N7O17P3S + 0.0101 (7Z,10Z,13Z,16Z,19Z)-docosapentaenoyl-CoA_C43H68N7O17P3S + 0.0005 (8Z,11Z)-eicosadienoyl-CoA_C41H70N7O17P3S + 0.0179 (8Z,11Z,14Z,17Z)-eicosatetraenoyl-CoA_C41H66N7O17P3S + 0.0005 (9E)-octadecenoyl-CoA_C39H68N7O17P3S + 0.0005 (9E)-tetradecenoyl-CoA_C35H60N7O17P3S + 0.0005 (9Z,12Z,15Z,18Z)-tetracosatetraenoyl-CoA_C45H74N7O17P3S + 0.0005 (9Z,12Z,15Z,18Z,21Z)-tetracosapentaenoyl-CoA_C45H72N7O17P3S + 0.0005 10,13,16,19-docosatetraenoyl-CoA_C43H70N7O17P3S + 0.0005 10,13,16-docosatrienoyl-CoA_C43H72N7O17P3S + 0.0005 12,15,18,21-tetracosatetraenoyl-CoA_C45H74N7O17P3S + 0.0005 13,16,19-docosatrienoyl-CoA_C43H72N7O17P3S + 0.0005 5-tetradecenoyl-CoA_C35H60N7O17P3S + 0.0053 7-hexadecenoyl-CoA_C37H64N7O17P3S + 0.0005 9-eicosenoyl-CoA_C41H72N7O17P3S + 0.0005 9-heptadecenoyl-CoA_C38H66N7O17P3S + 0.2118 arachidonyl-CoA_C41H66N7O17P3S + 0.0266 cis-vaccenoyl-CoA_C39H68N7O17P3S + 0.0228 dihomo-gamma-linolenoyl-CoA_C41H68N7O17P3S + 0.0005 docosanoyl-CoA_C43H78N7O17P3S + 0.0005 eicosanoyl-CoA_C41H74N7O17P3S + 0.0012 gamma-linolenoyl-CoA_C39H64N7O17P3S + 0.0005 heneicosanoyl-CoA_C42H76N7O17P3S + 0.0005 heptadecanoyl-CoA_C38H68N7O17P3S + 0.0005 hexacosanoyl-CoA_C47H86N7O17P3S + 0.0005 hexacosenoyl-CoA_C47H84N7O17P3S + 0.0005 lauroyl-CoA_C33H58N7O17P3S + 0.0019 linolenoyl-CoA_C39H64N7O17P3S + 0.0678 linoleoyl-CoA_C39H66N7O17P3S + 0.0056 myristoyl-CoA_C35H62N7O17P3S + 0.0005 nonadecanoyl-CoA_C40H72N7O17P3S + 0.136 oleoyl-CoA_C39H68N7O17P3S + 0.0005 palmitoleoyl-CoA_C37H64N7O17P3S + 0.0678 palmitoyl-CoA_C37H66N7O17P3S + 0.0005 pentadecanoyl-CoA_C36H64N7O17P3S + 0.3553 stearoyl-CoA_C39H70N7O17P3S + 0.0005 tetracosanoyl-CoA_C45H82N7O17P3S + 0.0005 tricosanoyl-CoA_C44H80N7O17P3S + 0.0005 tridecanoyl-CoA_C34H60N7O17P3S → acyl-CoA-LD-PI pool_C22H35N7O17P3SR  (cytosol)

9. HMR_0552
   0.002 (10Z)-heptadecenoyl-CoA_C38H66N7O17P3S + 0.002 (11Z)-docosenoyl-CoA_C43H76N7O17P3S + 0.002 (11Z)-eicosenoyl-CoA_C41H72N7O17P3S + 0.002 (11Z,14Z)-eicosadienoyl-CoA_C41H70N7O17P3S + 0.002 (11Z,14Z,17Z)-eicosatrienoyl-CoA_C41H68N7O17P3S + 0.002 (13Z)-docosenoyl-CoA_C43H76N7O17P3S + 0.002 (13Z)-eicosenoyl-CoA_C41H72N7O17P3S + 0.002 (13Z)-octadecenoyl-CoA_C39H68N7O17P3S + 0.002 (13Z,16Z)-docosadienoyl-CoA_C43H74N7O17P3S + 0.002 (15Z)-tetracosenoyl-CoA_C45H80N7O17P3S + 0.002 (4Z,7Z,10Z,13Z,16Z)-docosapentaenoyl-CoA_C43H68N7O17P3S + 0.003 (4Z,7Z,10Z,13Z,16Z,19Z)-docosahexaenoyl-CoA_C43H66N7O17P3S + 0.002 (5Z,8Z,11Z)-eicosatrienoyl-CoA_C41H68N7O17P3S + 0.0068 (5Z,8Z,11Z,14Z,17Z)-eicosapentaenoyl-CoA_C41H64N7O17P3S + 0.002 (6Z,9Z)-octadecadienoyl-CoA_C39H66N7O17P3S + 0.002 (6Z,9Z,12Z,15Z)-octadecatetraenoyl-CoA_C39H62N7O17P3S + 0.002 (6Z,9Z,12Z,15Z,18Z)-tetracosapentaenoyl-CoA_C45H72N7O17P3S + 0.002 (6Z,9Z,12Z,15Z,18Z,21Z)-tetracosahexaenoyl-CoA_C45H70N7O17P3S + 0.002 (7Z)-octadecenoyl-CoA_C39H68N7O17P3S + 0.002 (7Z)-tetradecenoyl-CoA_C35H60N7O17P3S + 0.002 (7Z,10Z,13Z,16Z)-docosatetraenoyl-CoA_C43H70N7O17P3S + 0.002 (7Z,10Z,13Z,16Z,19Z)-docosapentaenoyl-CoA_C43H68N7O17P3S + 0.002 (8Z,11Z)-eicosadienoyl-CoA_C41H70N7O17P3S + 0.002 (8Z,11Z,14Z,17Z)-eicosatetraenoyl-CoA_C41H66N7O17P3S + 0.002 (9E)-octadecenoyl-CoA_C39H68N7O17P3S + 0.002 (9E)-tetradecenoyl-CoA_C35H60N7O17P3S + 0.002 (9Z,12Z,15Z,18Z)-tetracosatetraenoyl-CoA_C45H74N7O17P3S + 0.002 (9Z,12Z,15Z,18Z,21Z)-tetracosapentaenoyl-CoA_C45H72N7O17P3S + 0.002 10,13,16,19-docosatetraenoyl-CoA_C43H70N7O17P3S + 0.002 10,13,16-docosatrienoyl-CoA_C43H72N7O17P3S + 0.002 12,15,18,21-tetracosatetraenoyl-CoA_C45H74N7O17P3S + 0.002 13,16,19-docosatrienoyl-CoA_C43H72N7O17P3S + 0.002 5-tetradecenoyl-CoA_C35H60N7O17P3S + 0.0358 7-hexadecenoyl-CoA_C37H64N7O17P3S + 0.002 9-eicosenoyl-CoA_C41H72N7O17P3S + 0.002 9-heptadecenoyl-CoA_C38H66N7O17P3S + 0.0136 arachidonyl-CoA_C41H66N7O17P3S + 0.0453 cis-vaccenoyl-CoA_C39H68N7O17P3S + 0.002 dihomo-gamma-linolenoyl-CoA_C41H68N7O17P3S + 0.002 docosanoyl-CoA_C43H78N7O17P3S + 0.002 eicosanoyl-CoA_C41H74N7O17P3S + 0.002 gamma-linolenoyl-CoA_C39H64N7O17P3S + 0.002 heneicosanoyl-CoA_C42H76N7O17P3S + 0.002 heptadecanoyl-CoA_C38H68N7O17P3S + 0.002 hexacosanoyl-CoA_C47H86N7O17P3S + 0.002 hexacosenoyl-CoA_C47H84N7O17P3S + 0.002 lauroyl-CoA_C33H58N7O17P3S + 0.0075 linolenoyl-CoA_C39H64N7O17P3S + 0.025 linoleoyl-CoA_C39H66N7O17P3S + 0.011 myristoyl-CoA_C35H62N7O17P3S + 0.002 nonadecanoyl-CoA_C40H72N7O17P3S + 0.061 oleoyl-CoA_C39H68N7O17P3S + 0.002 palmitoleoyl-CoA_C37H64N7O17P3S + 0.557 palmitoyl-CoA_C37H66N7O17P3S + 0.002 pentadecanoyl-CoA_C36H64N7O17P3S + 0.138 stearoyl-CoA_C39H70N7O17P3S + 0.002 tetracosanoyl-CoA_C45H82N7O17P3S + 0.002 tricosanoyl-CoA_C44H80N7O17P3S + 0.002 tridecanoyl-CoA_C34H60N7O17P3S → acyl-CoA-LD-SM pool_C22H35N7O17P3SR  (cytosol)

10. HMR_0553
   0.0001 (10Z)-heptadecenoyl-CoA_C38H66N7O17P3S + 0.0001 (11Z)-docosenoyl-CoA_C43H76N7O17P3S + 0.0001 (11Z)-eicosenoyl-CoA_C41H72N7O17P3S + 0.0001 (11Z,14Z)-eicosadienoyl-CoA_C41H70N7O17P3S + 0.0001 (11Z,14Z,17Z)-eicosatrienoyl-CoA_C41H68N7O17P3S + 0.0001 (13Z)-docosenoyl-CoA_C43H76N7O17P3S + 0.0001 (13Z)-eicosenoyl-CoA_C41H72N7O17P3S + 0.0001 (13Z)-octadecenoyl-CoA_C39H68N7O17P3S + 0.0001 (13Z,16Z)-docosadienoyl-CoA_C43H74N7O17P3S + 0.0001 (15Z)-tetracosenoyl-CoA_C45H80N7O17P3S + 0.0016 (4Z,7Z,10Z,13Z,16Z)-docosapentaenoyl-CoA_C43H68N7O17P3S + 0.0081 (4Z,7Z,10Z,13Z,16Z,19Z)-docosahexaenoyl-CoA_C43H66N7O17P3S + 0.0001 (5Z,8Z,11Z)-eicosatrienoyl-CoA_C41H68N7O17P3S + 0.0003 (5Z,8Z,11Z,14Z,17Z)-eicosapentaenoyl-CoA_C41H64N7O17P3S + 0.0001 (6Z,9Z)-octadecadienoyl-CoA_C39H66N7O17P3S + 0.0025 (6Z,9Z,12Z,15Z)-octadecatetraenoyl-CoA_C39H62N7O17P3S + 0.0001 (6Z,9Z,12Z,15Z,18Z)-tetracosapentaenoyl-CoA_C45H72N7O17P3S + 0.0001 (6Z,9Z,12Z,15Z,18Z,21Z)-tetracosahexaenoyl-CoA_C45H70N7O17P3S + 0.0001 (7Z)-octadecenoyl-CoA_C39H68N7O17P3S + 0.0001 (7Z)-tetradecenoyl-CoA_C35H60N7O17P3S + 0.0032 (7Z,10Z,13Z,16Z)-docosatetraenoyl-CoA_C43H70N7O17P3S + 0.0018 (7Z,10Z,13Z,16Z,19Z)-docosapentaenoyl-CoA_C43H68N7O17P3S + 0.0001 (8Z,11Z)-eicosadienoyl-CoA_C41H70N7O17P3S + 0.0001 (8Z,11Z,14Z,17Z)-eicosatetraenoyl-CoA_C41H66N7O17P3S + 0.0001 (9E)-octadecenoyl-CoA_C39H68N7O17P3S + 0.0001 (9E)-tetradecenoyl-CoA_C35H60N7O17P3S + 0.0001 (9Z,12Z,15Z,18Z)-tetracosatetraenoyl-CoA_C45H74N7O17P3S + 0.0001 (9Z,12Z,15Z,18Z,21Z)-tetracosapentaenoyl-CoA_C45H72N7O17P3S + 0.0001 10,13,16,19-docosatetraenoyl-CoA_C43H70N7O17P3S + 0.0001 10,13,16-docosatrienoyl-CoA_C43H72N7O17P3S + 0.0001 12,15,18,21-tetracosatetraenoyl-CoA_C45H74N7O17P3S + 0.0001 13,16,19-docosatrienoyl-CoA_C43H72N7O17P3S + 0.0001 5-tetradecenoyl-CoA_C35H60N7O17P3S + 0.0229 7-hexadecenoyl-CoA_C37H64N7O17P3S + 0.0001 9-eicosenoyl-CoA_C41H72N7O17P3S + 0.0001 9-heptadecenoyl-CoA_C38H66N7O17P3S + 0.0521 arachidonyl-CoA_C41H66N7O17P3S + 0.0217 cis-vaccenoyl-CoA_C39H68N7O17P3S + 0.0023 dihomo-gamma-linolenoyl-CoA_C41H68N7O17P3S + 0.0001 docosanoyl-CoA_C43H78N7O17P3S + 0.0001 eicosanoyl-CoA_C41H74N7O17P3S + 0.003 gamma-linolenoyl-CoA_C39H64N7O17P3S + 0.0001 heneicosanoyl-CoA_C42H76N7O17P3S + 0.0001 heptadecanoyl-CoA_C38H68N7O17P3S + 0.0001 hexacosanoyl-CoA_C47H86N7O17P3S + 0.0001 hexacosenoyl-CoA_C47H84N7O17P3S + 0.0001 lauroyl-CoA_C33H58N7O17P3S + 0.0119 linolenoyl-CoA_C39H64N7O17P3S + 0.281 linoleoyl-CoA_C39H66N7O17P3S + 0.0024 myristoyl-CoA_C35H62N7O17P3S + 0.0001 nonadecanoyl-CoA_C40H72N7O17P3S + 0.4226 oleoyl-CoA_C39H68N7O17P3S + 0.0001 palmitoleoyl-CoA_C37H64N7O17P3S + 0.12 palmitoyl-CoA_C37H66N7O17P3S + 0.0001 pentadecanoyl-CoA_C36H64N7O17P3S + 0.0384 stearoyl-CoA_C39H70N7O17P3S + 0.0001 tetracosanoyl-CoA_C45H82N7O17P3S + 0.0001 tricosanoyl-CoA_C44H80N7O17P3S + 0.0001 tridecanoyl-CoA_C34H60N7O17P3S → acyl-CoA-bile-PC pool_C22H35N7O17P3SR  (cytosol)

11. HMR_0555
   0.0001 1-acylglycerol-3P-10,13,16,19-doco_C25H43O7P + 0.0001 1-acylglycerol-3P-10,13,16-docosa_C25H39O7P + 0.0001 1-acylglycerol-3P-10-heptade_C20H39O7P + 0.0001 1-acylglycerol-3P-11,14,17-eico_C23H41O7P + 0.0001 1-acylglycerol-3P-11,14-eicosa_C23H43O7P + 0.0001 1-acylglycerol-3P-11-docose_C25H49O7P + 0.0001 1-acylglycerol-3P-11-eico_C23H45O7P + 0.0001 1-acylglycerol-3P-12,15,18,21-tetra_C27H47O7P + 0.0001 1-acylglycerol-3P-13,16,19-doco_C25H45O7P + 0.0001 1-acylglycerol-3P-13,16-docosa_C25H47O7P + 0.0001 1-acylglycerol-3P-13-docose_C25H49O7P + 0.0001 1-acylglycerol-3P-13-eicose_C23H45O7P + 0.0001 1-acylglycerol-3P-13-octade_C21H41O7P + 0.0001 1-acylglycerol-3P-15-tetra_C27H53O7P + 0.0005 1-acylglycerol-3P-4,7,10,13,16,19-doco_C25H39O7P + 0.0001 1-acylglycerol-3P-4,7,10,13,16-docosa_C25H41O7P + 0.0013 1-acylglycerol-3P-5,8,11,14,17-eico_C23H37O7P + 0.0001 1-acylglycerol-3P-5,8,11-eico_C23H41O7P + 0.0001 1-acylglycerol-3P-5-tetrade_C17H33O7P + 0.0001 1-acylglycerol-3P-6,9,12,15,18,21-tetra_C27H43O7P + 0.0001 1-acylglycerol-3P-6,9,12,15,18-tetraco_C27H45O7P + 0.0028 1-acylglycerol-3P-6,9,12,15-octa_C21H35O7P + 0.0001 1-acylglycerol-3P-6,9-octa_C21H39O7P + 0.0017 1-acylglycerol-3P-7,10,13,16,19-docosa_C25H41O7P + 0.0001 1-acylglycerol-3P-7,10,13,16-docosa_C25H43O7P + 0.0286 1-acylglycerol-3P-7-hexade_C19H37O7P + 0.0001 1-acylglycerol-3P-7-octade_C21H41O7P + 0.0001 1-acylglycerol-3P-7-tetrade_C17H33O7P + 0.0001 1-acylglycerol-3P-8,11,14,17-eico_C23H39O7P + 0.0001 1-acylglycerol-3P-8,11-eico_C23H43O7P + 0.0001 1-acylglycerol-3P-9,12,15,18,21-tetra_C27H45O7P + 0.0001 1-acylglycerol-3P-9,12,15,18-tetraco_C27H47O7P + 0.0001 1-acylglycerol-3P-9-eicose_C23H45O7P + 0.0001 1-acylglycerol-3P-9-heptade_C20H39O7P + 0.0001 1-acylglycerol-3P-9-octade_C21H41O7P + 0.0001 1-acylglycerol-3P-9-tetrade_C17H33O7P + 0.0024 1-acylglycerol-3P-arach_C23H39O7P + 0.0208 1-acylglycerol-3P-cis-vac_C21H41O7P + 0.0013 1-acylglycerol-3P-dihomo-gamma_C23H41O7P + 0.0001 1-acylglycerol-3P-docosa_C25H51O7P + 0.0001 1-acylglycerol-3P-eico_C23H47O7P + 0.0048 1-acylglycerol-3P-gamma-lin_C21H37O7P + 0.0001 1-acylglycerol-3P-heneico_C24H49O7P + 0.0001 1-acylglycerol-3P-heptade_C20H41O7P + 0.0001 1-acylglycerol-3P-hexacosa_C29H59O7P + 0.0001 1-acylglycerol-3P-hexecose_C29H57O7P + 0.0001 1-acylglycerol-3P-laur_C15H31O7P + 0.0741 1-acylglycerol-3P-lin_C21H39O7P + 0.0037 1-acylglycerol-3P-linolen_C21H37O7P + 0.0096 1-acylglycerol-3P-myrist_C17H35O7P + 0.0001 1-acylglycerol-3P-nanode_C22H45O7P + 0.122 1-acylglycerol-3P-ol_C21H41O7P + 0.64 1-acylglycerol-3P-palm_C19H39O7P + 0.0001 1-acylglycerol-3P-palmn_C19H37O7P + 0.0001 1-acylglycerol-3P-pentade_C18H37O7P + 0.082 1-acylglycerol-3P-stea_C21H43O7P + 0.0001 1-acylglycerol-3P-tetraco_C27H55O7P + 0.0001 1-acylglycerol-3P-trico_C26H53O7P + 0.0001 1-acylglycerol-3P-tridec_C16H33O7P → 1-acylglycerol-3P-LD-TG1 pool_C4H8O7PR  (cytosol)

12. HMR_0556
   0.0005 1-acylglycerol-3P-10,13,16,19-doco_C25H43O7P + 0.0005 1-acylglycerol-3P-10,13,16-docosa_C25H39O7P + 0.0005 1-acylglycerol-3P-10-heptade_C20H39O7P + 0.0005 1-acylglycerol-3P-11,14,17-eico_C23H41O7P + 0.0005 1-acylglycerol-3P-11,14-eicosa_C23H43O7P + 0.0005 1-acylglycerol-3P-11-docose_C25H49O7P + 0.0005 1-acylglycerol-3P-11-eico_C23H45O7P + 0.0005 1-acylglycerol-3P-12,15,18,21-tetra_C27H47O7P + 0.0005 1-acylglycerol-3P-13,16,19-doco_C25H45O7P + 0.0005 1-acylglycerol-3P-13,16-docosa_C25H47O7P + 0.0005 1-acylglycerol-3P-13-docose_C25H49O7P + 0.0005 1-acylglycerol-3P-13-eicose_C23H45O7P + 0.0005 1-acylglycerol-3P-13-octade_C21H41O7P + 0.0005 1-acylglycerol-3P-15-tetra_C27H53O7P + 0.0252 1-acylglycerol-3P-4,7,10,13,16,19-doco_C25H39O7P + 0.0039 1-acylglycerol-3P-4,7,10,13,16-docosa_C25H41O7P + 0.0109 1-acylglycerol-3P-5,8,11,14,17-eico_C23H37O7P + 0.0005 1-acylglycerol-3P-5,8,11-eico_C23H41O7P + 0.0005 1-acylglycerol-3P-5-tetrade_C17H33O7P + 0.0005 1-acylglycerol-3P-6,9,12,15,18,21-tetra_C27H43O7P + 0.0005 1-acylglycerol-3P-6,9,12,15,18-tetraco_C27H45O7P + 0.0026 1-acylglycerol-3P-6,9,12,15-octa_C21H35O7P + 0.0005 1-acylglycerol-3P-6,9-octa_C21H39O7P + 0.0056 1-acylglycerol-3P-7,10,13,16,19-docosa_C25H41O7P + 0.0011 1-acylglycerol-3P-7,10,13,16-docosa_C25H43O7P + 0.0105 1-acylglycerol-3P-7-hexade_C19H37O7P + 0.0005 1-acylglycerol-3P-7-octade_C21H41O7P + 0.0005 1-acylglycerol-3P-7-tetrade_C17H33O7P + 0.0178 1-acylglycerol-3P-8,11,14,17-eico_C23H39O7P + 0.0005 1-acylglycerol-3P-8,11-eico_C23H43O7P + 0.0005 1-acylglycerol-3P-9,12,15,18,21-tetra_C27H45O7P + 0.0005 1-acylglycerol-3P-9,12,15,18-tetraco_C27H47O7P + 0.0005 1-acylglycerol-3P-9-eicose_C23H45O7P + 0.0005 1-acylglycerol-3P-9-heptade_C20H39O7P + 0.0005 1-acylglycerol-3P-9-octade_C21H41O7P + 0.0005 1-acylglycerol-3P-9-tetrade_C17H33O7P + 0.0709 1-acylglycerol-3P-arach_C23H39O7P + 0.0271 1-acylglycerol-3P-cis-vac_C21H41O7P + 0.0228 1-acylglycerol-3P-dihomo-gamma_C23H41O7P + 0.0005 1-acylglycerol-3P-docosa_C25H51O7P + 0.0005 1-acylglycerol-3P-eico_C23H47O7P + 0.0036 1-acylglycerol-3P-gamma-lin_C21H37O7P + 0.0005 1-acylglycerol-3P-heneico_C24H49O7P + 0.0005 1-acylglycerol-3P-heptade_C20H41O7P + 0.0005 1-acylglycerol-3P-hexacosa_C29H59O7P + 0.0005 1-acylglycerol-3P-hexecose_C29H57O7P + 0.0005 1-acylglycerol-3P-laur_C15H31O7P + 0.2479 1-acylglycerol-3P-lin_C21H39O7P + 0.0047 1-acylglycerol-3P-linolen_C21H37O7P + 0.0054 1-acylglycerol-3P-myrist_C17H35O7P + 0.0005 1-acylglycerol-3P-nanode_C22H45O7P + 0.1143 1-acylglycerol-3P-ol_C21H41O7P + 0.2781 1-acylglycerol-3P-palm_C19H39O7P + 0.0005 1-acylglycerol-3P-palmn_C19H37O7P + 0.0005 1-acylglycerol-3P-pentade_C18H37O7P + 0.1271 1-acylglycerol-3P-stea_C21H43O7P + 0.0005 1-acylglycerol-3P-tetraco_C27H55O7P + 0.0005 1-acylglycerol-3P-trico_C26H53O7P + 0.0005 1-acylglycerol-3P-tridec_C16H33O7P → 1-acylglycerol-3P-LD-PC pool_C4H8O7PR  (cytosol)

13. HMR_0557
   0.0005 1-acylglycerol-3P-10,13,16,19-doco_C25H43O7P + 0.0005 1-acylglycerol-3P-10,13,16-docosa_C25H39O7P + 0.0005 1-acylglycerol-3P-10-heptade_C20H39O7P + 0.0005 1-acylglycerol-3P-11,14,17-eico_C23H41O7P + 0.0005 1-acylglycerol-3P-11,14-eicosa_C23H43O7P + 0.0005 1-acylglycerol-3P-11-docose_C25H49O7P + 0.0005 1-acylglycerol-3P-11-eico_C23H45O7P + 0.0005 1-acylglycerol-3P-12,15,18,21-tetra_C27H47O7P + 0.0005 1-acylglycerol-3P-13,16,19-doco_C25H45O7P + 0.0005 1-acylglycerol-3P-13,16-docosa_C25H47O7P + 0.0005 1-acylglycerol-3P-13-docose_C25H49O7P + 0.0005 1-acylglycerol-3P-13-eicose_C23H45O7P + 0.0005 1-acylglycerol-3P-13-octade_C21H41O7P + 0.0005 1-acylglycerol-3P-15-tetra_C27H53O7P + 0.0459 1-acylglycerol-3P-4,7,10,13,16,19-doco_C25H39O7P + 0.0052 1-acylglycerol-3P-4,7,10,13,16-docosa_C25H41O7P + 0.0221 1-acylglycerol-3P-5,8,11,14,17-eico_C23H37O7P + 0.0005 1-acylglycerol-3P-5,8,11-eico_C23H41O7P + 0.0005 1-acylglycerol-3P-5-tetrade_C17H33O7P + 0.0005 1-acylglycerol-3P-6,9,12,15,18,21-tetra_C27H43O7P + 0.0005 1-acylglycerol-3P-6,9,12,15,18-tetraco_C27H45O7P + 0.0025 1-acylglycerol-3P-6,9,12,15-octa_C21H35O7P + 0.0005 1-acylglycerol-3P-6,9-octa_C21H39O7P + 0.0067 1-acylglycerol-3P-7,10,13,16,19-docosa_C25H41O7P + 0.0007 1-acylglycerol-3P-7,10,13,16-docosa_C25H43O7P + 0.0327 1-acylglycerol-3P-7-hexade_C19H37O7P + 0.0005 1-acylglycerol-3P-7-octade_C21H41O7P + 0.0005 1-acylglycerol-3P-7-tetrade_C17H33O7P + 0.0163 1-acylglycerol-3P-8,11,14,17-eico_C23H39O7P + 0.0005 1-acylglycerol-3P-8,11-eico_C23H43O7P + 0.0005 1-acylglycerol-3P-9,12,15,18,21-tetra_C27H45O7P + 0.0005 1-acylglycerol-3P-9,12,15,18-tetraco_C27H47O7P + 0.0005 1-acylglycerol-3P-9-eicose_C23H45O7P + 0.0005 1-acylglycerol-3P-9-heptade_C20H39O7P + 0.0005 1-acylglycerol-3P-9-octade_C21H41O7P + 0.0005 1-acylglycerol-3P-9-tetrade_C17H33O7P + 0.2125 1-acylglycerol-3P-arach_C23H39O7P + 0.0285 1-acylglycerol-3P-cis-vac_C21H41O7P + 0.0411 1-acylglycerol-3P-dihomo-gamma_C23H41O7P + 0.0005 1-acylglycerol-3P-docosa_C25H51O7P + 0.0005 1-acylglycerol-3P-eico_C23H47O7P + 0.0011 1-acylglycerol-3P-gamma-lin_C21H37O7P + 0.0005 1-acylglycerol-3P-heneico_C24H49O7P + 0.0005 1-acylglycerol-3P-heptade_C20H41O7P + 0.0005 1-acylglycerol-3P-hexacosa_C29H59O7P + 0.0005 1-acylglycerol-3P-hexecose_C29H57O7P + 0.0005 1-acylglycerol-3P-laur_C15H31O7P + 0.1312 1-acylglycerol-3P-lin_C21H39O7P + 0.0166 1-acylglycerol-3P-linolen_C21H37O7P + 0.0319 1-acylglycerol-3P-myrist_C17H35O7P + 0.0005 1-acylglycerol-3P-nanode_C22H45O7P + 0.0619 1-acylglycerol-3P-ol_C21H41O7P + 0.1243 1-acylglycerol-3P-palm_C19H39O7P + 0.0005 1-acylglycerol-3P-palmn_C19H37O7P + 0.0005 1-acylglycerol-3P-pentade_C18H37O7P + 0.1983 1-acylglycerol-3P-stea_C21H43O7P + 0.0005 1-acylglycerol-3P-tetraco_C27H55O7P + 0.0005 1-acylglycerol-3P-trico_C26H53O7P + 0.0005 1-acylglycerol-3P-tridec_C16H33O7P → 1-acylglycerol-3P-LD-PE pool_C4H8O7PR  (cytosol)